# D-Amino acid metabolism - Bifidobacterium bifidum PRL2010
KEGG pathway bbp00470
Organism: Bifidobacterium bifidum PRL2010 (Prokaryotes > Bacteria > Actinomycetota > Bifidobacterium)
Derived from the reference map by orthology, which does not show that the pathway is active here.
Class: Metabolism > Metabolism of other amino acids

Reactions:
  L-Alanine <=> D-Alanine (R00401, EC 5.1.1.1). Catalysed by alanine racemase: alr (BBPR_1338).
  D-Alanine => D-Alanyl-D-alanine. ATP + 2 D-Alanine <=> ADP + Orthophosphate + D-Alanyl-D-alanine (R01150, EC 6.3.2.4). Catalysed by D-alanine-D-alanine ligase: ddlA (BBPR_0262).
  L-Aspartate <=> D-Aspartate (R00491, EC 5.1.1.13). Catalysed by aspartate racemase: BBPR_0577.
  D-Glutamate => UDP-N-acetylmuramoyl-L-alanyl-D-glutamate. ATP + UDP-N-acetylmuramoyl-L-alanine + D-Glutamate <=> ADP + Orthophosphate + UDP-N-acetylmuramoyl-L-alanyl-D-glutamate (R02783, EC 6.3.2.9). Catalysed by UDP-N-acetylmuramoylalanine--D-glutamate ligase: murD (BBPR_0554).
  L-Glutamate <=> D-Glutamate (R00260, EC 5.1.1.3). Catalysed by glutamate racemase: murI (BBPR_0465).
  LL-2,6-Diaminoheptanedioate <=> meso-2,6-Diaminoheptanedioate (R02735, EC 5.1.1.7). Catalysed by diaminopimelate epimerase: dapF (BBPR_0466).
  meso-2,6-Diaminoheptanedioate => L-Lysine. meso-2,6-Diaminoheptanedioate <=> L-Lysine + CO2 (R00451, EC 4.1.1.20). Catalysed by diaminopimelate decarboxylase: lysA (BBPR_0238).

Compounds on the reference map, across all species:
Pyruvate; L-Glutamate; 2-Oxoglutarate; Oxaloacetate; Glycine; L-Alanine; L-Lysine; L-Aspartate; L-Arginine; L-Glutamine; L-Serine; L-Methionine; L-Ornithine; L-Phenylalanine; Acetaldehyde; L-Cysteine; D-Alanine; Putrescine; L-Histidine; L-Proline; Phenylpyruvate; L-Threonine; D-Glutamate; D-Aspartate; 5-Aminopentanoate; 2,5-Dioxopentanoate; D-Ornithine; N-Acetyl-L-glutamate; LL-2,6-Diaminoheptanedioate; meso-2,6-Diaminoheptanedioate; UDP-N-acetylmuramoyl-L-alanyl-D-glutamate; D-Lysine; D-Serine; D-Proline; D-Arginine; D-Cysteine; D-Glutamine; D-Threonine; D-Methionine; D-Alanyl-D-alanine; 5-Amino-2-oxopentanoic acid; Hydroxyproline; 4-Methylthio-2-oxobutanoic acid; Bacitracin; Cadaverine; D-Lombricine; 5-Oxo-D-proline; D-Phenylalanine; N-Phospho-D-lombricine; 6-Amino-2-oxohexanoate; 2-Amino-4-oxopentanoic acid; cis-4-Hydroxy-D-proline; 1-Pyrroline-2-carboxylate; 5-Guanidino-2-oxopentanoate; 5-D-Glutamyl-D-glutamyl-peptide; (2R,4S)-2,4-Diaminopentanoate; O-D-Alanyl-poly(ribitol phosphate); 1-Pyrroline-4-hydroxy-2-carboxylate; D-Alanyl-alanyl-poly(glycerolphosphate); (2R,5S)-2,5-Diaminohexanoate; N-Acetyl-D-phenylalanine; 2-Amino-5-oxohexanoate; Linatine; 2-Oxo-4-hydroxy-5-aminovalerate; Pyrrole-2-carboxylate; D-Histidine; Staphylopine; (2S)-2-Amino-4-{[(1R)-1-carboxy-2-(1H-imidazol-4-yl)ethyl]amino}butanoate; N-Acetyl-D-glutamate

Related pathways:
  Glycolysis / Gluconeogenesis; Citrate cycle (TCA cycle); Alanine, aspartate and glutamate metabolism; Glycine, serine and threonine metabolism; Cysteine and methionine metabolism; Lysine biosynthesis; Lysine degradation; Arginine and proline metabolism; Histidine metabolism; Phenylalanine metabolism; Peptidoglycan biosynthesis; Pyruvate metabolism
